Sterol biosynthesis in Saccharomyces cerevisiae S288C
Subsystem of S. cerevisiae genome-scale model (Sophlechim/Modelagem-in-silico-de-plataformas-microbianas-em-escala-gen-mica), a genome-scale metabolic model of Saccharomyces cerevisiae S288C. It holds 31 reactions and 21 genes.

reaction | equation | compartment | EC | gene rule | PMID
ERG12_1: Mevalonate kinase | (R)-mevalonate_C6H12O4 + ATP_C10H16N5O13P3 -> (R)-5-phosphomevalonate_C6H13O7P + ADP_C10H15N5O10P2 | cytosol | 2.7.1.36 | ERG12 [YMR208W] | -
ERG8: Phosphomevalonate kinase | (R)-5-phosphomevalonate_C6H13O7P + ATP_C10H16N5O13P3 -> (R)-5-diphosphomevalonate_C6H14O10P2 + ADP_C10H15N5O10P2 | cytosol | 2.7.4.2 | ERG8 [YMR220W] | -
MVD1: Diphosphomevalonate decarboxylase | (R)-5-diphosphomevalonate_C6H14O10P2 + ATP_C10H16N5O13P3 -> ADP_C10H15N5O10P2 + CO2_CO2 + isopentenyl diphosphate_C5H12O7P2 + phosphate_H3O4P | cytosol | 4.1.1.33 | MVD1 [YNR043W] | -
IDI1: Isopentenyl-diphosphate Delta-isomerase | isopentenyl diphosphate_C5H12O7P2 <-> dimethylallyl diphosphate_C5H12O7P2 | cytosol | 5.3.3.2 | IDI1 [YPL117C] | -
ERG20_1: Dimethylallyltranstransferase | dimethylallyl diphosphate_C5H12O7P2 + isopentenyl diphosphate_C5H12O7P2 -> geranyl diphosphate_C10H20O7P2 + diphosphate_H4O7P2 | cytosol | 2.5.1.1 | ERG20 [YJL167W] | -
ERG20_2: Geranyltranstransferase | geranyl diphosphate_C10H20O7P2 + isopentenyl diphosphate_C5H12O7P2 -> diphosphate_H4O7P2 + 2-trans,6-trans-farnesyl diphosphate_C15H28O7P2 | cytosol | 2.5.1.10 | ERG20 [YJL167W] | -
ERG9: Squalene synthetase | NADPH_C21H30N7O17P3 + 2 2-trans,6-trans-farnesyl diphosphate_C15H28O7P2 -> NADP(+)_C21H28N7O17P3 + 2 diphosphate_H4O7P2 + squalene_C30H50 | cytosol | 2.5.1.21 | ERG9 [YHR190W] | -
HMG2: 3-hydroxy-3-methylglutaryl-coenzyme A reductase 2 | (R)-mevalonate_C6H12O4 + coenzyme A_C21H36N7O16P3S + 2 NADP(+)_C21H28N7O17P3 <-> (S)-3-hydroxy-3-methylglutaryl-CoA_C27H44N7O20P3S + 2 NADPH_C21H30N7O17P3 | cytosol | 1.1.1.34 | HMG2 [YLR450W] | -
ERG13: Hydroxymethylglutaryl-CoA synthase | (S)-3-hydroxy-3-methylglutaryl-CoA_C27H44N7O20P3S + coenzyme A_C21H36N7O16P3S <-> acetoacetyl-CoA_C25H40N7O18P3S + acetyl-CoA_C23H38N7O17P3S | cytosol | 2.3.3.10 | ERG13 [YML126C] | -
HMG1: 3-hydroxy-3-methylglutaryl-coenzyme A reductase 1 | (R)-mevalonate_C6H12O4 + coenzyme A_C21H36N7O16P3S + 2 NADP(+)_C21H28N7O17P3 <-> (S)-3-hydroxy-3-methylglutaryl-CoA_C27H44N7O20P3S + 2 NADPH_C21H30N7O17P3 | cytosol | 1.1.1.34 | HMG1 [YML075C] | -
ERG1: Squalene monooxygenase | NADPH_C21H30N7O17P3 + oxygen + squalene_C30H50 -> (S)-2,3-epoxysqualene_C30H50O + NADP(+)_C21H28N7O17P3 | cytosol | 1.14.99.7 | ERG1 [YGR175C] | -
ERG7: Lanosterol synthase | (S)-2,3-epoxysqualene_C30H50O -> lanosterol_C30H50O | cytosol | 5.4.99.7 | ERG7 [YHR072W] | -
ERG11: Cytochrome P450 51 | lanosterol_C30H50O + oxygen + reduced flavoprotein -> 4,4-dimethylcholesta-8,14,24-trienol_C29H46O + oxidized flavoprotein | cytosol | 1.14.13.70 | ERG11 [YHR007C] | -
ERG24: C-14 sterol reductase | 4,4-dimethylcholesta-8,14,24-trienol_C29H46O + NADPH_C21H30N7O17P3 -> 4,4-dimethylzymosterol_C29H48O + NADP(+)_C21H28N7O17P3 | cytosol | 1.3.1.70 | ERG24 [YNL280C] | -
ERG25_1: C-4 methylsterol oxidase | 4,4-dimethylzymosterol_C29H48O + 3 oxygen -> intermediate methylzymosterol I | cytosol | 1.14.13.72 | ERG25 [YGR060W] | -
ERG26_1: Sterol-4-alpha-carboxylate 3-dehydrogenase, decarboxylating | intermediate methylzymosterol I -> CO2_CO2 + intermediate methylzymosterol II | cytosol | 1.1.1.170 | ERG26 [YGL001C] | -
YLR100C_1: 3-keto-steroid reductase | intermediate methylzymosterol II + NADPH_C21H30N7O17P3 -> 4alpha-methylzymosterol_C28H46O + NADP(+)_C21H28N7O17P3 | cytosol | 1.1.1.270 | ERG27 [YLR100W] | -
ERG25_2: C-4 methylsterol oxidase | 4alpha-methylzymosterol_C28H46O + 3 oxygen -> intermediate zymosterol I | cytosol | 1.14.13.72 | ERG25 [YGR060W] | -
ERG26_2: Sterol-4-alpha-carboxylate 3-dehydrogenase, decarboxylating | intermediate zymosterol I -> CO2_CO2 + intermediate zymosterol II | cytosol | 1.1.1.170 | ERG26 [YGL001C] | -
YLR100C_2: 3-keto-steroid reductase | intermediate zymosterol II + NADPH_C21H30N7O17P3 -> NADP(+)_C21H28N7O17P3 + zymosterol_C27H44O | cytosol | 1.1.1.270 | ERG27 [YLR100W] | -
ERG6: Sterol 24-C-methyltransferase | S-adenosyl-L-methionine_C15H22N6O5S + zymosterol_C27H44O -> fecosterol_C28H46O + S-adenosyl-L-homocysteine_C14H20N6O5S | cytosol | 2.1.1.41 | ERG6 [YML008C] | -
ERG2: C-8 sterol isomerase | fecosterol_C28H46O -> episterol_C28H46O | cytosol | 5.-.-.- | ERG2 [YMR202W] | -
ERG3: C-5 sterol desaturase | episterol_C28H46O + NADPH_C21H30N7O17P3 + oxygen -> 5,7,24(28)-ergostatrienol_C28H45O + NADP(+)_C21H28N7O17P3 | cytosol | 1.3.3.- | ERG3 [YLR056W] | -
ERG5: Cytochrome P450 61 | 5,7,24(28)-ergostatrienol_C28H45O + NADPH_C21H30N7O17P3 + oxygen -> ergosta-5,7,22,24(28)-tetraen-3beta-ol_C28H42O + NADP(+)_C21H28N7O17P3 | cytosol | 1.14.14.- | ERG5 [YMR015C] | -
ERG4: Delta(24(24(1)))-sterol reductase | ergosta-5,7,22,24(28)-tetraen-3beta-ol_C28H42O + NADPH_C21H30N7O17P3 -> ergosterol_C28H44O + NADP(+)_C21H28N7O17P3 | cytosol | 1.3.1.71 | ERG4 [YGL012W] | -
U14_: cholestenol delta-isomerase | S-adenosyl-L-methionine_C15H22N6O5S + zymosterol_C27H44O -> ergosterol_C28H44O + S-adenosyl-L-homocysteine_C14H20N6O5S | cytosol | - | - | -
U13_: Hypothetical enzyme | 4alpha-methylzymosterol_C28H46O + NAD(+)_C21H27N7O14P2 + 4 NADPH_C21H30N7O17P3 + 3 oxygen -> CO2_CO2 + NADH_C21H29N7O14P2 + 4 NADP(+)_C21H28N7O17P3 + zymosterol_C27H44O | cytosol | - | - | -
U12_: Hypothetical enzyme | lanosterol_C30H50O + NAD(+)_C21H27N7O14P2 + 4 NADPH_C21H30N7O17P3 + 3 oxygen -> 4alpha-methylzymosterol_C28H46O + CO2_CO2 + NADH_C21H29N7O14P2 + 4 NADP(+)_C21H28N7O17P3 | cytosol | - | - | -
ERG12_2: Mevalonate kinase | (R)-mevalonate_C6H12O4 + CTP_C9H16N3O14P3 -> (R)-5-phosphomevalonate_C6H13O7P + CDP_C9H15N3O11P2 | cytosol | 2.7.1.36 | ERG12 [YMR208W] | -
ERG12_3: Mevalonate kinase | (R)-mevalonate_C6H12O4 + GTP_C10H16N5O14P3 -> (R)-5-phosphomevalonate_C6H13O7P + GDP_C10H15N5O11P2 | cytosol | 2.7.1.36 | ERG12 [YMR208W] | -
ERG12_4: Mevalonate kinase | (R)-mevalonate_C6H12O4 + UTP_C9H15N2O15P3 -> (R)-5-phosphomevalonate_C6H13O7P + UDP_C9H14N2O12P2 | cytosol | 2.7.1.36 | ERG12 [YMR208W] | -

Genes: ERG13, HMG2, HMG1, ERG12, ERG8, MVD1, IDI1, ERG20, ERG9, ERG1, ERG7, ERG11, ERG24, ERG25, ERG26, ERG27, ERG6, ERG2, ERG3, ERG5, ERG4